v4.1.2 (Halion1/dFBA-Y.lipo): Sphingolipid metabolism
Organism: Yarrowia lipolytica
80 reactions and 10 genes.

- H2O + mannosylinositol phosphorylceramide A (C24) → ceramide-1 (C24) + mannose-1D-myo-inositol 1-phosphate in the endoplasmic reticulum. IPS phospholipase C (EC 3.1.4.-), encoded by YALI0D18458g. PMID 11006294, 18296751. Reaction included due to orthology and bidirectional BLAST with S. cerevisiae gene, added by getModelFromHomology
- ceramide-1 (C24) + H+ + NADPH + oxygen → ceramide-2 (C24) + H2O + NADP(+) in the endoplasmic reticulum. ceramide-1 hydroxylase (24C) (EC 1.-.-.-), encoded by YALI0E17347g. PMID 18296751, 9368039. Reaction included due to orthology and bidirectional BLAST with S. cerevisiae gene, added by getModelFromHomology
- ceramide-2 (C24) → lignoceric acid + phytosphingosine in the endoplasmic reticulum. dihydroceramidase (EC 3.5.1.-), encoded by YALI0D20262g. PMID 10900202, 18296751. Reaction included due to orthology and bidirectional BLAST with S. cerevisiae gene, added by getModelFromHomology
- lignoceric acid + sphinganine ⇌ ceramide-1 (C24) in the endoplasmic reticulum. dihydroceramidase (EC 3.5.1.-), encoded by YALI0D20262g. PMID 10900202, 18296751. Reaction included due to orthology and bidirectional BLAST with S. cerevisiae gene, added by getModelFromHomology
- lignoceric acid + phytosphingosine → ceramide-2 (C24) in the endoplasmic reticulum. phytoceramidase (EC 3.5.1.-), encoded by YALI0D20262g. PMID 10702247, 18296751. Reaction included due to orthology and bidirectional BLAST with S. cerevisiae gene, added by getModelFromHomology
- phytosphingosine + tetracosanoyl-CoA → ceramide-2 (C24) + coenzyme A + H+ in the endoplasmic reticulum. ceramide-2 synthase (24C) (EC 2.3.1.24), encoded by YALI0F06424g. PMID 11387200, 15692566, 18296751. Reaction included due to orthology and bidirectional BLAST with S. cerevisiae gene, added by getModelFromHomology, manual curated grRules
- hexacosanoyl-CoA + phytosphingosine → ceramide-2 (C26) + coenzyme A + H+ in the endoplasmic reticulum. ceramide-2 synthase (26C) (EC 2.3.1.24), encoded by YALI0F06424g. PMID 11387200, 15692566, 18296751. Reaction included due to orthology and bidirectional BLAST with S. cerevisiae gene, added by getModelFromHomology, manual curated grRules
- ceramide-2 (C26) → cerotic acid + phytosphingosine in the endoplasmic reticulum. dihydroceramidase (EC 3.5.1.-), encoded by YALI0D20262g. PMID 10900202, 18296751. Reaction included due to orthology and bidirectional BLAST with S. cerevisiae gene, added by getModelFromHomology
- cerotic acid + sphinganine ⇌ ceramide-1 (C26) in the endoplasmic reticulum. dihydroceramidase (EC 3.5.1.-), encoded by YALI0D20262g. PMID 10900202, 18296751. Reaction included due to orthology and bidirectional BLAST with S. cerevisiae gene, added by getModelFromHomology
- ceramide-1 (C26) + H+ + NADPH + oxygen → ceramide-2 (C26) + H2O + NADP(+) in the endoplasmic reticulum. ceramide-1 hydroxylase (26C) (EC 1.-.-.-), encoded by YALI0E17347g. PMID 18296751, 9368039. Reaction included due to orthology and bidirectional BLAST with S. cerevisiae gene, added by getModelFromHomology
- ATP + phytosphingosine → ADP + H+ + phytosphingosine 1-phosphate in the endoplasmic reticulum. sphingolipid long chain base kinase (phytosphingosine) (EC 2.7.1.91), encoded by YALI0B11154g. PMID 18296751, 9677363. Reaction included due to orthology with S. cerevisiae gene, added by getModelFromHomology
- phytosphingosine 1-phosphate → 2-hydroxyhexadecanal + O-phosphoethanolamine in the endoplasmic reticulum. Phytosphingosine phosphate lyase (EC 4.1.2.27), encoded by YALI0E28237g. PMID 18296751, 9334171. Reaction included due to orthology and bidirectional BLAST with S. cerevisiae gene, added by getModelFromHomology
- H2O + phytosphingosine 1-phosphate → phosphate + phytosphingosine in the endoplasmic reticulum. sphingoid base-phosphate phosphatase (phytosphingosine 1-phosphate) (EC 3.1.3.-), encoded by YALI0E21197g. PMID 18296751, 9353337, 9419344. Reaction included due to orthology with S. cerevisiae gene, added by getModelFromHomology
- H2O + mannosylinositol phosphorylceramide A (C26) → ceramide-1 (C26) + mannose-1D-myo-inositol 1-phosphate in the endoplasmic reticulum. IPS phospholipase C (EC 3.1.4.-), encoded by YALI0D18458g. PMID 11006294, 18296751. Reaction included due to orthology and bidirectional BLAST with S. cerevisiae gene, added by getModelFromHomology
- H2O + mannosylinositol phosphorylceramide B' (C24) → ceramide-2' (C24) + mannose-1D-myo-inositol 1-phosphate in the endoplasmic reticulum. IPS phospholipase C (EC 3.1.4.-), encoded by YALI0D18458g. PMID 11006294, 18296751. Reaction included due to orthology and bidirectional BLAST with S. cerevisiae gene, added by getModelFromHomology
- H2O + mannosylinositol phosphorylceramide B' (C26) → ceramide-2' (C26) + mannose-1D-myo-inositol 1-phosphate in the endoplasmic reticulum. IPS phospholipase C (EC 3.1.4.-), encoded by YALI0D18458g. PMID 11006294, 18296751. Reaction included due to orthology and bidirectional BLAST with S. cerevisiae gene, added by getModelFromHomology
- H2O + mannosylinositol phosphorylceramide B (C24) → ceramide-2 (C24) + mannose-1D-myo-inositol 1-phosphate in the endoplasmic reticulum. IPS phospholipase C (EC 3.1.4.-), encoded by YALI0D18458g. PMID 11006294, 18296751. Reaction included due to orthology and bidirectional BLAST with S. cerevisiae gene, added by getModelFromHomology
- H2O + mannosylinositol phosphorylceramide B (C26) → ceramide-2 (C26) + mannose-1D-myo-inositol 1-phosphate in the endoplasmic reticulum. IPS phospholipase C (EC 3.1.4.-), encoded by YALI0D18458g. PMID 11006294, 18296751. Reaction included due to orthology and bidirectional BLAST with S. cerevisiae gene, added by getModelFromHomology
- H2O + mannosylinositol phosphorylceramide C (C24) → ceramide-3 (C24) + mannose-1D-myo-inositol 1-phosphate in the endoplasmic reticulum. IPS phospholipase C (EC 3.1.4.-), encoded by YALI0D18458g. PMID 11006294, 18296751. Reaction included due to orthology and bidirectional BLAST with S. cerevisiae gene, added by getModelFromHomology
- H2O + mannosylinositol phosphorylceramide C (C26) → ceramide-3 (C26) + mannose-1D-myo-inositol 1-phosphate in the endoplasmic reticulum. IPS phospholipase C (EC 3.1.4.-), encoded by YALI0D18458g. PMID 11006294, 18296751. Reaction included due to orthology and bidirectional BLAST with S. cerevisiae gene, added by getModelFromHomology
- H2O + mannosylinositol phosphorylceramide D (C24) → ceramide-4 (C24) + mannose-1D-myo-inositol 1-phosphate in the endoplasmic reticulum. IPS phospholipase C (EC 3.1.4.-), encoded by YALI0D18458g. PMID 11006294, 18296751. Reaction included due to orthology and bidirectional BLAST with S. cerevisiae gene, added by getModelFromHomology
- H2O + mannosylinositol phosphorylceramide D (C26) → ceramide-4 (C26) + mannose-1D-myo-inositol 1-phosphate in the endoplasmic reticulum. IPS phospholipase C (EC 3.1.4.-), encoded by YALI0D18458g. PMID 11006294, 18296751. Reaction included due to orthology and bidirectional BLAST with S. cerevisiae gene, added by getModelFromHomology
- H2O + inositol phosphomannosylinositol phosphoceramide A (C24) → ceramide-1 (C24) + mannose-(1D-myo-inositol 1-phosphate)2 in the endoplasmic reticulum. IPS phospholipase C (EC 3.1.4.-), encoded by YALI0D18458g. PMID 11006294, 18296751. Reaction included due to orthology and bidirectional BLAST with S. cerevisiae gene, added by getModelFromHomology
- H2O + inositol phosphomannosylinositol phosphoceramide A (C26) → ceramide-1 (C26) + mannose-(1D-myo-inositol 1-phosphate)2 in the endoplasmic reticulum. IPS phospholipase C (EC 3.1.4.-), encoded by YALI0D18458g. PMID 11006294, 18296751. Reaction included due to orthology and bidirectional BLAST with S. cerevisiae gene, added by getModelFromHomology
- H2O + inositol phosphomannosylinositol phosphoceramide B' (C24) → ceramide-2' (C24) + mannose-(1D-myo-inositol 1-phosphate)2 in the endoplasmic reticulum. IPS phospholipase C (EC 3.1.4.-), encoded by YALI0D18458g. PMID 11006294, 18296751. Reaction included due to orthology and bidirectional BLAST with S. cerevisiae gene, added by getModelFromHomology
- H2O + inositol phosphomannosylinositol phosphoceramide B' (C26) → ceramide-2' (C26) + mannose-(1D-myo-inositol 1-phosphate)2 in the endoplasmic reticulum. IPS phospholipase C (EC 3.1.4.-), encoded by YALI0D18458g. PMID 11006294, 18296751. Reaction included due to orthology and bidirectional BLAST with S. cerevisiae gene, added by getModelFromHomology
- H2O + inositol phosphomannosylinositol phosphoceramide B (C24) → ceramide-2 (C24) + mannose-(1D-myo-inositol 1-phosphate)2 in the endoplasmic reticulum. IPS phospholipase C (EC 3.1.4.-), encoded by YALI0D18458g. PMID 11006294, 18296751. Reaction included due to orthology and bidirectional BLAST with S. cerevisiae gene, added by getModelFromHomology
- H2O + inositol phosphomannosylinositol phosphoceramide B (C26) → ceramide-2 (C26) + mannose-(1D-myo-inositol 1-phosphate)2 in the endoplasmic reticulum. IPS phospholipase C (EC 3.1.4.-), encoded by YALI0D18458g. PMID 11006294, 18296751. Reaction included due to orthology and bidirectional BLAST with S. cerevisiae gene, added by getModelFromHomology
- H2O + inositol phosphomannosylinositol phosphoceramide C (C24) → ceramide-3 (C24) + mannose-(1D-myo-inositol 1-phosphate)2 in the endoplasmic reticulum. IPS phospholipase C (EC 3.1.4.-), encoded by YALI0D18458g. PMID 11006294, 18296751. Reaction included due to orthology and bidirectional BLAST with S. cerevisiae gene, added by getModelFromHomology
- H2O + inositol phosphomannosylinositol phosphoceramide C (C26) → ceramide-3 (C26) + mannose-(1D-myo-inositol 1-phosphate)2 in the endoplasmic reticulum. IPS phospholipase C (EC 3.1.4.-), encoded by YALI0D18458g. PMID 11006294, 18296751. Reaction included due to orthology and bidirectional BLAST with S. cerevisiae gene, added by getModelFromHomology
- H2O + inositol phosphomannosylinositol phosphoceramide D (C24) → ceramide-4 (C24) + mannose-(1D-myo-inositol 1-phosphate)2 in the endoplasmic reticulum. IPS phospholipase C (EC 3.1.4.-), encoded by YALI0D18458g. PMID 11006294, 18296751. Reaction included due to orthology and bidirectional BLAST with S. cerevisiae gene, added by getModelFromHomology
- H2O + inositol phosphomannosylinositol phosphoceramide D (C26) → ceramide-4 (C26) + mannose-(1D-myo-inositol 1-phosphate)2 in the endoplasmic reticulum. IPS phospholipase C (EC 3.1.4.-), encoded by YALI0D18458g. PMID 11006294, 18296751. Reaction included due to orthology and bidirectional BLAST with S. cerevisiae gene, added by getModelFromHomology
- H2O + inositol-P-ceramide A (C24) → 1D-myo-inositol 3-phosphate + ceramide-1 (C24) in the mitochondrion. IPS phospholipase C (EC 3.1.4.-), encoded by YALI0D18458g. PMID 17880915, 18296751. Reaction included due to orthology and bidirectional BLAST with S. cerevisiae gene, added by getModelFromHomology
- H2O + inositol-P-ceramide A (C26) → 1D-myo-inositol 3-phosphate + ceramide-1 (C26) in the mitochondrion. IPS phospholipase C (EC 3.1.4.-), encoded by YALI0D18458g. PMID 17880915, 18296751. Reaction included due to orthology and bidirectional BLAST with S. cerevisiae gene, added by getModelFromHomology
- H2O + inositol-P-ceramide B' (C24) → 1D-myo-inositol 3-phosphate + ceramide-2' (C24) in the mitochondrion. IPS phospholipase C (EC 3.1.4.-), encoded by YALI0D18458g. PMID 17880915, 18296751. Reaction included due to orthology and bidirectional BLAST with S. cerevisiae gene, added by getModelFromHomology
- H2O + inositol-P-ceramide B' (C26) → 1D-myo-inositol 3-phosphate + ceramide-2' (C26) in the mitochondrion. IPS phospholipase C (EC 3.1.4.-), encoded by YALI0D18458g. PMID 17880915, 18296751. Reaction included due to orthology and bidirectional BLAST with S. cerevisiae gene, added by getModelFromHomology
- H2O + inositol-P-ceramide B (C24) → 1D-myo-inositol 3-phosphate + ceramide-2 (C24) in the mitochondrion. IPS phospholipase C (EC 3.1.4.-), encoded by YALI0D18458g. PMID 17880915, 18296751. Reaction included due to orthology and bidirectional BLAST with S. cerevisiae gene, added by getModelFromHomology
- H2O + inositol-P-ceramide B (C26) → 1D-myo-inositol 3-phosphate + ceramide-2 (C26) in the mitochondrion. IPS phospholipase C (EC 3.1.4.-), encoded by YALI0D18458g. PMID 17880915, 18296751. Reaction included due to orthology and bidirectional BLAST with S. cerevisiae gene, added by getModelFromHomology
- H2O + inositol-P-ceramide C (C24) → 1D-myo-inositol 3-phosphate + ceramide-3 (C24) in the mitochondrion. IPS phospholipase C (EC 3.1.4.-), encoded by YALI0D18458g. PMID 17880915, 18296751. Reaction included due to orthology and bidirectional BLAST with S. cerevisiae gene, added by getModelFromHomology
- H2O + inositol-P-ceramide C (C26) → 1D-myo-inositol 3-phosphate + ceramide-3 (C26) in the mitochondrion. IPS phospholipase C (EC 3.1.4.-), encoded by YALI0D18458g. PMID 17880915, 18296751. Reaction included due to orthology and bidirectional BLAST with S. cerevisiae gene, added by getModelFromHomology
- H2O + inositol-P-ceramide D (C24) → 1D-myo-inositol 3-phosphate + ceramide-4 (C24) in the mitochondrion. IPS phospholipase C (EC 3.1.4.-), encoded by YALI0D18458g. PMID 17880915, 18296751. Reaction included due to orthology and bidirectional BLAST with S. cerevisiae gene, added by getModelFromHomology
- H2O + inositol-P-ceramide D (C26) → 1D-myo-inositol 3-phosphate + ceramide-4 (C26) in the mitochondrion. IPS phospholipase C (EC 3.1.4.-), encoded by YALI0D18458g. PMID 17880915, 18296751. Reaction included due to orthology and bidirectional BLAST with S. cerevisiae gene, added by getModelFromHomology
- H2O + mannosylinositol phosphorylceramide A (C24) → ceramide-1 (C24) + mannose-1D-myo-inositol 1-phosphate in the mitochondrion. IPS phospholipase C (EC 3.1.4.-), encoded by YALI0D18458g. PMID 17880915, 18296751. Reaction included due to orthology and bidirectional BLAST with S. cerevisiae gene, added by getModelFromHomology
- H2O + mannosylinositol phosphorylceramide A (C26) → ceramide-1 (C26) + mannose-1D-myo-inositol 1-phosphate in the mitochondrion. IPS phospholipase C (EC 3.1.4.-), encoded by YALI0D18458g. PMID 17880915, 18296751. Reaction included due to orthology and bidirectional BLAST with S. cerevisiae gene, added by getModelFromHomology
- H2O + mannosylinositol phosphorylceramide B' (C24) → ceramide-2' (C24) + mannose-1D-myo-inositol 1-phosphate in the mitochondrion. IPS phospholipase C (EC 3.1.4.-), encoded by YALI0D18458g. PMID 17880915, 18296751. Reaction included due to orthology and bidirectional BLAST with S. cerevisiae gene, added by getModelFromHomology
- H2O + mannosylinositol phosphorylceramide B' (C26) → ceramide-2' (C26) + mannose-1D-myo-inositol 1-phosphate in the mitochondrion. IPS phospholipase C (EC 3.1.4.-), encoded by YALI0D18458g. PMID 17880915, 18296751. Reaction included due to orthology and bidirectional BLAST with S. cerevisiae gene, added by getModelFromHomology
- H2O + mannosylinositol phosphorylceramide B (C24) → ceramide-2 (C24) + mannose-1D-myo-inositol 1-phosphate in the mitochondrion. IPS phospholipase C (EC 3.1.4.-), encoded by YALI0D18458g. PMID 17880915, 18296751. Reaction included due to orthology and bidirectional BLAST with S. cerevisiae gene, added by getModelFromHomology
- H2O + mannosylinositol phosphorylceramide B (C26) → ceramide-2 (C26) + mannose-1D-myo-inositol 1-phosphate in the mitochondrion. IPS phospholipase C (EC 3.1.4.-), encoded by YALI0D18458g. PMID 17880915, 18296751. Reaction included due to orthology and bidirectional BLAST with S. cerevisiae gene, added by getModelFromHomology
- H2O + mannosylinositol phosphorylceramide C (C24) → ceramide-3 (C24) + mannose-1D-myo-inositol 1-phosphate in the mitochondrion. IPS phospholipase C (EC 3.1.4.-), encoded by YALI0D18458g. PMID 17880915, 18296751. Reaction included due to orthology and bidirectional BLAST with S. cerevisiae gene, added by getModelFromHomology
- H2O + mannosylinositol phosphorylceramide C (C26) → ceramide-3 (C26) + mannose-1D-myo-inositol 1-phosphate in the mitochondrion. IPS phospholipase C (EC 3.1.4.-), encoded by YALI0D18458g. PMID 17880915, 18296751. Reaction included due to orthology and bidirectional BLAST with S. cerevisiae gene, added by getModelFromHomology
- H2O + mannosylinositol phosphorylceramide D (C24) → ceramide-4 (C24) + mannose-1D-myo-inositol 1-phosphate in the mitochondrion. IPS phospholipase C (EC 3.1.4.-), encoded by YALI0D18458g. PMID 17880915, 18296751. Reaction included due to orthology and bidirectional BLAST with S. cerevisiae gene, added by getModelFromHomology
- H2O + mannosylinositol phosphorylceramide D (C26) → ceramide-4 (C26) + mannose-1D-myo-inositol 1-phosphate in the mitochondrion. IPS phospholipase C (EC 3.1.4.-), encoded by YALI0D18458g. PMID 17880915, 18296751. Reaction included due to orthology and bidirectional BLAST with S. cerevisiae gene, added by getModelFromHomology
- H2O + inositol phosphomannosylinositol phosphoceramide A (C24) → ceramide-1 (C24) + mannose-(1D-myo-inositol 1-phosphate)2 in the mitochondrion. IPS phospholipase C (EC 3.1.4.-), encoded by YALI0D18458g. PMID 17880915, 18296751. Reaction included due to orthology and bidirectional BLAST with S. cerevisiae gene, added by getModelFromHomology
- H2O + inositol phosphomannosylinositol phosphoceramide A (C26) → ceramide-1 (C26) + mannose-(1D-myo-inositol 1-phosphate)2 in the mitochondrion. IPS phospholipase C (EC 3.1.4.-), encoded by YALI0D18458g. PMID 17880915, 18296751. Reaction included due to orthology and bidirectional BLAST with S. cerevisiae gene, added by getModelFromHomology
- H2O + inositol phosphomannosylinositol phosphoceramide B' (C24) → ceramide-2' (C24) + mannose-(1D-myo-inositol 1-phosphate)2 in the mitochondrion. IPS phospholipase C (EC 3.1.4.-), encoded by YALI0D18458g. PMID 17880915, 18296751. Reaction included due to orthology and bidirectional BLAST with S. cerevisiae gene, added by getModelFromHomology
- H2O + inositol phosphomannosylinositol phosphoceramide B' (C26) → ceramide-2' (C26) + mannose-(1D-myo-inositol 1-phosphate)2 in the mitochondrion. IPS phospholipase C (EC 3.1.4.-), encoded by YALI0D18458g. PMID 17880915, 18296751. Reaction included due to orthology and bidirectional BLAST with S. cerevisiae gene, added by getModelFromHomology
- H2O + inositol phosphomannosylinositol phosphoceramide B (C24) → ceramide-2 (C24) + mannose-(1D-myo-inositol 1-phosphate)2 in the mitochondrion. IPS phospholipase C (EC 3.1.4.-), encoded by YALI0D18458g. PMID 17880915, 18296751. Reaction included due to orthology and bidirectional BLAST with S. cerevisiae gene, added by getModelFromHomology
- H2O + inositol phosphomannosylinositol phosphoceramide B (C26) → ceramide-2 (C26) + mannose-(1D-myo-inositol 1-phosphate)2 in the mitochondrion. IPS phospholipase C (EC 3.1.4.-), encoded by YALI0D18458g. PMID 17880915, 18296751. Reaction included due to orthology and bidirectional BLAST with S. cerevisiae gene, added by getModelFromHomology
- H2O + inositol phosphomannosylinositol phosphoceramide C (C24) → ceramide-3 (C24) + mannose-(1D-myo-inositol 1-phosphate)2 in the mitochondrion. IPS phospholipase C (EC 3.1.4.-), encoded by YALI0D18458g. PMID 17880915, 18296751. Reaction included due to orthology and bidirectional BLAST with S. cerevisiae gene, added by getModelFromHomology
- H2O + inositol phosphomannosylinositol phosphoceramide C (C26) → ceramide-3 (C26) + mannose-(1D-myo-inositol 1-phosphate)2 in the mitochondrion. IPS phospholipase C (EC 3.1.4.-), encoded by YALI0D18458g. PMID 17880915, 18296751. Reaction included due to orthology and bidirectional BLAST with S. cerevisiae gene, added by getModelFromHomology
- H2O + inositol phosphomannosylinositol phosphoceramide D (C24) → ceramide-4 (C24) + mannose-(1D-myo-inositol 1-phosphate)2 in the mitochondrion. IPS phospholipase C (EC 3.1.4.-), encoded by YALI0D18458g. PMID 17880915, 18296751. Reaction included due to orthology and bidirectional BLAST with S. cerevisiae gene, added by getModelFromHomology
- H2O + inositol phosphomannosylinositol phosphoceramide D (C26) → ceramide-4 (C26) + mannose-(1D-myo-inositol 1-phosphate)2 in the mitochondrion. IPS phospholipase C (EC 3.1.4.-), encoded by YALI0D18458g. PMID 17880915, 18296751. Reaction included due to orthology and bidirectional BLAST with S. cerevisiae gene, added by getModelFromHomology
- H2O + inositol-P-ceramide A (C24) → 1D-myo-inositol 1-phosphate + ceramide-1 (C24) in the endoplasmic reticulum. IPS phospholipase C (EC 3.1.4.-), encoded by YALI0D18458g. PMID 11006294, 18296751. Reaction included due to orthology and bidirectional BLAST with S. cerevisiae gene, added by getModelFromHomology
- H2O + inositol-P-ceramide A (C26) → 1D-myo-inositol 1-phosphate + ceramide-1 (C26) in the endoplasmic reticulum. IPS phospholipase C (EC 3.1.4.-), encoded by YALI0D18458g. PMID 11006294, 18296751. Reaction included due to orthology and bidirectional BLAST with S. cerevisiae gene, added by getModelFromHomology
- H2O + inositol-P-ceramide B' (C24) → 1D-myo-inositol 1-phosphate + ceramide-2' (C24) in the endoplasmic reticulum. IPS phospholipase C (EC 3.1.4.-), encoded by YALI0D18458g. PMID 11006294, 18296751. Reaction included due to orthology and bidirectional BLAST with S. cerevisiae gene, added by getModelFromHomology
- H2O + inositol-P-ceramide B' (C26) → 1D-myo-inositol 1-phosphate + ceramide-2' (C26) in the endoplasmic reticulum. IPS phospholipase C (EC 3.1.4.-), encoded by YALI0D18458g. PMID 11006294, 18296751. Reaction included due to orthology and bidirectional BLAST with S. cerevisiae gene, added by getModelFromHomology
- H2O + inositol-P-ceramide B (C24) → 1D-myo-inositol 1-phosphate + ceramide-2 (C24) in the endoplasmic reticulum. IPS phospholipase C (EC 3.1.4.-), encoded by YALI0D18458g. PMID 11006294, 18296751. Reaction included due to orthology and bidirectional BLAST with S. cerevisiae gene, added by getModelFromHomology
- H2O + inositol-P-ceramide B (C26) → 1D-myo-inositol 1-phosphate + ceramide-2 (C26) in the endoplasmic reticulum. IPS phospholipase C (EC 3.1.4.-), encoded by YALI0D18458g. PMID 11006294, 18296751. Reaction included due to orthology and bidirectional BLAST with S. cerevisiae gene, added by getModelFromHomology
- H2O + inositol-P-ceramide C (C24) → 1D-myo-inositol 1-phosphate + ceramide-3 (C24) in the endoplasmic reticulum. IPS phospholipase C (EC 3.1.4.-), encoded by YALI0D18458g. PMID 11006294, 18296751. Reaction included due to orthology and bidirectional BLAST with S. cerevisiae gene, added by getModelFromHomology
- H2O + inositol-P-ceramide C (C26) → 1D-myo-inositol 1-phosphate + ceramide-3 (C26) in the endoplasmic reticulum. IPS phospholipase C (EC 3.1.4.-), encoded by YALI0D18458g. PMID 11006294, 18296751. Reaction included due to orthology and bidirectional BLAST with S. cerevisiae gene, added by getModelFromHomology
- H2O + inositol-P-ceramide D (C24) → 1D-myo-inositol 1-phosphate + ceramide-4 (C24) in the endoplasmic reticulum. IPS phospholipase C (EC 3.1.4.-), encoded by YALI0D18458g. PMID 11006294, 18296751. Reaction included due to orthology and bidirectional BLAST with S. cerevisiae gene, added by getModelFromHomology
- H2O + inositol-P-ceramide D (C26) → 1D-myo-inositol 1-phosphate + ceramide-4 (C26) in the endoplasmic reticulum. IPS phospholipase C (EC 3.1.4.-), encoded by YALI0D18458g. PMID 11006294, 18296751. Reaction included due to orthology and bidirectional BLAST with S. cerevisiae gene, added by getModelFromHomology
- L-serine + palmitoyl-CoA → 3-ketosphinganine + carbon dioxide + coenzyme A in the endoplasmic reticulum. serine palmitotransferase (EC 2.3.1.50), encoded by YALI0F15345g and YALI0C03179g. PMID 10713067, 18296751, 2066332, 8058731. Reaction included due to orthology and bidirectional BLAST with S. cerevisiae gene, added by getModelFromHomology, manual curated grRules
- 3-ketosphinganine + 2 H+ + NADPH → NADP(+) + sphinganine in the endoplasmic reticulum. 3-dehydrosphinganine reductase (EC 1.1.1.102), encoded by YALI0B17688g. PMID 18296751, 9804843. Reaction curated in iYali4.0
- sphinganine + tetracosanoyl-CoA → ceramide-1 (C24) + coenzyme A + H+ in the endoplasmic reticulum. ceramide-1 synthase (24C) (EC 2.3.1.24), encoded by YALI0F06424g. PMID 11387200, 15692566, 18296751. Reaction included due to orthology and bidirectional BLAST with S. cerevisiae gene, added by getModelFromHomology, manual curated grRules
- hexacosanoyl-CoA + sphinganine → ceramide-1 (C26) + coenzyme A + H+ in the endoplasmic reticulum. ceramide-1 synthase (26C) (EC 2.3.1.24), encoded by YALI0F06424g. PMID 11387200, 15692566, 18296751. Reaction included due to orthology and bidirectional BLAST with S. cerevisiae gene, added by getModelFromHomology, manual curated grRules
- H+ + NADPH + oxygen + sphinganine → H2O + NADP(+) + phytosphingosine in the endoplasmic reticulum. phytosphingosine synthesis (EC 1.-.-.-), encoded by YALI0E17347g. PMID 18296751, 9368039. Reaction included due to orthology and bidirectional BLAST with S. cerevisiae gene, added by getModelFromHomology
- ATP + sphinganine → ADP + H+ + sphinganine 1-phosphate in the endoplasmic reticulum. sphingolipid long chain base kinase (sphinganine) (EC 2.7.1.91), encoded by YALI0B11154g. PMID 18296751, 9677363. Reaction included due to orthology with S. cerevisiae gene, added by getModelFromHomology
- sphinganine 1-phosphate → hexadecanal + O-phosphoethanolamine in the endoplasmic reticulum. sphinganine phosphate lyase (EC 4.1.2.27), encoded by YALI0E28237g. PMID 18296751, 9334171. Reaction included due to orthology and bidirectional BLAST with S. cerevisiae gene, added by getModelFromHomology
- H2O + sphinganine 1-phosphate → phosphate + sphinganine in the endoplasmic reticulum. sphingoid base-phosphate phosphatase (sphinganine 1-phosphatase) (EC 3.1.3.-), encoded by YALI0E21197g. PMID 18296751, 9353337, 9419344. Reaction included due to orthology with S. cerevisiae gene, added by getModelFromHomology

Genes: YALI0B17688g, YALI0E17347g, YALI0F06424g, YALI0D20262g, YALI0D18458g, YALI0E28237g, YALI0F15345g, YALI0C03179g, YALI0E21197g, YALI0B11154g